Pathway: RNA degradation - Sulfurospirillum diekertiae ACSTCE
KEGG pathway sult03018
Organism: Sulfurospirillum diekertiae ACSTCE (Prokaryotes > Bacteria > Campylobacterota > Sulfurospirillum)
Genes are placed on KEGG's reference pathway by orthology. The organism may not use every step.
Only part of this genome's gene assignments is listed here.
Class: Genetic Information Processing > Folding, sorting and degradation

The correct processing, quality control and turnover of cellular RNA molecules are critical to many aspects in the expression of genetic information. In eukaryotes, two major pathways of mRNA decay exist and both pathways are initiated by poly(A) shortening of the mRNA. In the 5' to 3' pathway, this is followed by decapping which then permits the 5' to 3' exonucleolytic degradation of transcripts. In the 3' to 5' pathway, the exosome, a large multisubunit complex, plays a key role. The exosome exists in archaeal cells, too. In bacteria, endoribonuclease E, a key enzyme involved in RNA decay and processing, organizes a protein complex called degradosome. RNase E or R interacts with the phosphate-dependent exoribonuclease polynucleotide phosphorylase, DEAD-box helicases, and additional factors in the RNA-degrading complex.

## Genes
* eno (FA592_06845): phosphopyruvate hydratase [K01689; EC 4.2.1.11]
* rho (FA592_09815): transcription termination factor Rho [K03628]
* recQ (FA592_02120): ATP-dependent DNA helicase RecQ [K03654; EC 5.6.2.4]
* dnaK (FA592_01110): molecular chaperone DnaK [K04043]
* groL (FA592_11550): chaperonin GroEL [K04077; EC 5.6.1.7]
* rny (FA592_12085): ribonucrease Y [K18682; EC 3.1.-.-]
* ppk2 (FA592_01100): polyphosphate kinase [K22468; EC 2.7.4.34]
